One subsystem of Gut microbiome atlas model msp_0416, a genome-scale metabolic model of [Bacteroides] sp. CAG:709 (metagenomic species pangenome msp_0416): 16 reactions.
The model file names no subsystems; reactions are grouped by the subsystem or pathway that their identifiers have in BiGG, VMH, KEGG or MetaCyc, so a group may be only a fragment of its pathway.

reaction | equation | compartment | EC | gene rule | PMID
L-Tyrosine:2-oxoglutarate aminotransferase | 2-Oxoglutarate + L-Tyrosine <-> L-Glutamate + p-hydroxyphenylpyruvate | cytosol | 2.6.1.1, 2.6.1.1, 2.6.1.9, 2.6.1.5, 2.6.1.57, 2.6.1.9 | - | -
Chorismate hydroxymutase | Chorismate <-> Isochorismate | cytosol | 5.4.4.2, 5.4.99.6 | - | -
2-succinyl-5-enolpyruvyl-6-hydroxy-3-cyclohexene-1-carboxylate | 2-Oxoglutarate + H+ + Isochorismate -> CO2 + 2-Succinyl-5-enolpyruvyl-6-hydroxy-3-cyclohexene-1-carboxylate | cytosol | 2.2.1.9 | - | -
2-succinyl-6-hydroxy-2,4-cyclohexadiene-1-carboxylate synthase | 2-Succinyl-5-enolpyruvyl-6-hydroxy-3-cyclohexene-1-carboxylate -> Pyruvate + SHCHC | cytosol | 4.2.99.20 | - | -
O-succinylbenzoate-CoA synthase | SHCHC -> H2O + Succinylbenzoate | cytosol | 4.2.1.-, 4.2.1.113 | - | -
S-adenosyl-L-methionine:3-hexaprenyl-4,5-dihydroxylate | S-Adenosyl-L-methionine + 3-Hexaprenyl-4,5-dihydroxybenzoate -> S-Adenosyl-homocysteine + H+ + 3-Hexaprenyl-4-hydroxy-5-methoxybenzoate | cytosol | 2.1.1.114 | - | -
S-adenosyl-L-methionine:2-nonaprenyl-3-methyl-5-hydroxy-6-methoxy- | S-Adenosyl-L-methionine + 3-Demethylubiquinone-9 <-> S-Adenosyl-homocysteine + Ubiquinone-9 | cytosol | 2.1.1.64 | - | -
3-demethylubiquinone-9 3-o-methyltransferase | S-Adenosyl-L-methionine + 2-Octaprenyl-3-methyl-5-hydroxy-6-methoxy-1,4-benzoquinone <-> S-Adenosyl-homocysteine + Ubiquinone-8 | cytosol | 2.1.1.64 | - | -
2-hexaprenyl-3-methyl-5-hydroxy-6-methoxy-1,4-benzoquinone methyltransferase, mitochondrial | S-Adenosyl-L-methionine + 2-Hexaprenyl-3-methyl-5-hydroxy-6-methoxy-1,4-benzoquinone <-> S-Adenosyl-homocysteine + H+ + Ubiquinone-6 | cytosol | 2.1.1.114 | - | -
S-adenosyl-L-methionine:3-polyprenylcatechol 1-O-methyltransferase | S-Adenosyl-L-methionine + 3-Polyprenylcatechol <-> S-Adenosyl-homocysteine + 2-Polyprenyl-6-methoxyphenol | cytosol | 2.1.1.- | - | -
S-adenosyl-L-methionine:3-Polyprenyl-4,5-dihydroxylate5-O-methyltransferase | S-Adenosyl-L-methionine + 3-Polyprenyl-4,5-dihydroxybenzoate <-> S-Adenosyl-homocysteine + 3-Polyprenyl-4-hydroxy-5-methoxybenzoate | cytosol | 2.1.1.114 | - | -
2-octaprenyl-6-hydroxyphenol methylase | S-Adenosyl-L-methionine + 2-Octaprenyl-6-hydroxyphenol -> S-Adenosyl-homocysteine + H+ + 2-Octaprenyl-6-methoxyphenol | cytosol | 2.1.1.64 | - | -
rxn03397 | S-Adenosyl-L-methionine + 2-Octaprenyl-6-methoxy-1,4-benzoquinone -> S-Adenosyl-homocysteine + H+ + 2-Octaprenyl-3-methyl-6-methoxy-1,4-benzoquinone | cytosol | 2.1.1.- | - | -
rxn04673 | 1-4-Dihydroxy-2-naphthoate + Phytyl diphosphate -> CO2 + PPi + H+ + Demethylphylloquinone | cytosol | 2.5.1.- | - | -
rxn04674 | S-Adenosyl-L-methionine + Demethylphylloquinone -> S-Adenosyl-homocysteine + H+ + Vitamin K1 | cytosol | 2.1.1.- | - | -
s-adenosylmethione:2-demethylmenaquinol methyltransferase | S-Adenosyl-L-methionine + H+ + 2dmmq7 -> S-Adenosyl-homocysteine + mql7 | cytosol | 2.1.1.- | - | -

Subsystem: Ubiquinone and other terpenoid-quinone biosynthesis